Organism: Homo sapiens
Category: Metabolic

Summary
A triglyceride (TG, triacylglycerol, TAG, or triacylglyceride) is an ester derived from glycerol and three fatty acids. Triglycerides are the main constituents of body fat in humans and other animals, as well as vegetable fat. They are also present in the blood to enable the bidirectional transference of adipose fat and blood glucose from the liver, and are a major component of human skin oils. (Wikipedia) De novo biosynthesis of triglycerides is also known as the phosphatidic acid pathway, and it is mainly associated with the liver and adipose tissue. All membrane-localized enzymes are coloured dark green in the image. First, dihydroxyacetone phosphate (or glycerone phosphate) from glycolysis is used by the cytosolic enzyme glycerol-3-phosphate dehydrogenase [NAD(+)] to synthesize sn-glycerol 3-phosphate. Second, the mitochondrial outer membrane enzyme glycerol-3-phosphate acyltransferase esterifies an acyl-group to the sn-1 position of sn-glycerol 3-phosphate to form 1-acyl-sn-glycerol 3-phosphate (lysophosphatidic acid or LPA). The next three steps are localized to the endoplasmic reticulum membrane. The enzyme 1-acyl-sn-glycerol-3-phosphate acyltransferase converts LPA into phosphatidic acid (1,2-diacyl-sn-glycerol 3-phosphate) by esterifying an acyl-group to the sn-2 position of the glycerol backbone. Next, magnesium-dependent phosphatidate phosphatase catalyzes the conversion of phosphatidic acid into diacylglycerol. Last, the enzyme diacylglycerol O-acyltransferase synthesizes triacylglycerol from diacylglycerol and a fatty acyl-CoA.

Proteins
Glycerol-3-phosphate acyltransferase 1, mitochondrial (GPAM, Q9HCL2); Glycerol-3-phosphate dehydrogenase [NAD(+)], cytoplasmic (GPD1, P21695); 1-acyl-sn-glycerol-3-phosphate acyltransferase alpha (AGPAT1, Q99943); Diacylglycerol O-acyltransferase 1 (DGAT1, O75907); Phosphatidate phosphatase LPIN1 (LPIN1, Q14693)

Metabolites
Coenzyme A; DG(24:1(15Z)/15:0/0:0); Dihydroxyacetone phosphate; Glycerol 3-phosphate; Hydrogen Ion; LPA(24:1(15Z)/0:0); NAD; NADH; Nervonoyl-CoA; Osbondoyl-CoA; PA(24:1(15Z)/15:0); Pentadecanoyl-CoA; Phosphate; TG(24:1(15Z)/15:0/22:5(4Z,7Z,10Z,13Z,16Z)); Water

Reactions and transport
1. NADH + Dihydroxyacetone phosphate + Hydrogen Ion => NAD + Glycerol 3-phosphate; catalysed by Glycerol-3-phosphate dehydrogenase [NAD(+)], cytoplasmic (GPD1)
2. Nervonoyl-CoA + Glycerol 3-phosphate => Coenzyme A + LPA(24:1(15Z)/0:0); catalysed by Glycerol-3-phosphate acyltransferase 1, mitochondrial (GPAM)
3. Pentadecanoyl-CoA + LPA(24:1(15Z)/0:0) => Coenzyme A + PA(24:1(15Z)/15:0); catalysed by 1-acyl-sn-glycerol-3-phosphate acyltransferase alpha (AGPAT1)
4. Water + PA(24:1(15Z)/15:0) => DG(24:1(15Z)/15:0/0:0) + Phosphate; catalysed by Phosphatidate phosphatase LPIN1 (LPIN1)
5. DG(24:1(15Z)/15:0/0:0) + Osbondoyl-CoA => Coenzyme A + TG(24:1(15Z)/15:0/22:5(4Z,7Z,10Z,13Z,16Z)); catalysed by Diacylglycerol O-acyltransferase 1 (DGAT1)

Linked pathways
Glycolysis via Dihydroxyacetone phosphate

References
PMID 18238778, PMID 21873652, PMID 16214399, PMID 8944226, PMID 24549054, PMID 7772607, PMID 14702039, PMID 17974005

Pathway: De Novo Triacylglycerol Biosynthesis TG(24:1(15Z)/15:0/22:5(4Z,7Z,10Z,13Z,16Z)) (SMP0023796, PW024671)